Pathway: Degradation of aromatic compounds - Kangiella geojedonensis
KEGG pathway kge01220
Organism: Kangiella geojedonensis (Prokaryotes > Bacteria > other Gammaproteobacteria > Kangiella)
Projected from a reference pathway through KEGG orthologs, so not all of it need apply to this organism.
Class: Pathway map

[Reactions]
* 2-Hydroxymuconate semialdehyde => 2-Hydroxymuconate. 2-Hydroxymuconate semialdehyde + NAD+ + H2O <=> 2-Hydroxymuconate + NADH + H+ (R02762, EC 1.2.1.85). Catalysed by aminomuconate-semialdehyde/2-hydroxymuconate-6-semialdehyde dehydrogenase: TQ33_1983.
* 2-Hydroxy-2,4-pentadienoate => 4-Hydroxy-2-oxopentanoate. 2-Hydroxy-2,4-pentadienoate + H2O <=> 4-Hydroxy-2-oxopentanoate (R02601, EC 4.2.1.80). Catalysed by 2-keto-4-pentenoate hydratase: TQ33_0085.
* 2-Hydroxy-5-methyl-cis,cis-muconic semialdehyde => 2-Hydroxy-5-methyl-cis,cis-muconate. 2-Hydroxy-5-methyl-cis,cis-muconic semialdehyde + NAD+ + H2O <=> 2-Hydroxy-5-methyl-cis,cis-muconate + NADH + H+ (R05353, EC 1.2.1.85). Catalysed by aminomuconate-semialdehyde/2-hydroxymuconate-6-semialdehyde dehydrogenase: TQ33_1983.
* Phenol => 4-Hydroxybenzoate. 4-Hydroxybenzoate <=> Phenol + CO2 (R01238, EC 4.1.1.61). Catalysed by flavin prenyltransferase: TQ33_1785.
* 1-Hydroxymethylnaphthalene => 1-Naphthaldehyde. 1-Hydroxymethylnaphthalene + NAD+ <=> 1-Naphthaldehyde + NADH + H+ (R06917, EC 1.1.1.1). Catalysed by S-(hydroxymethyl)glutathione dehydrogenase / alcohol dehydrogenase: TQ33_0996.
* (2-Naphthyl)methanol => 2-Naphthaldehyde. (2-Naphthyl)methanol + NAD+ <=> 2-Naphthaldehyde + NADH + H+ (R06927, EC 1.1.1.1). Catalysed by S-(hydroxymethyl)glutathione dehydrogenase / alcohol dehydrogenase: TQ33_0996.
